One subsystem of Fischerella-sp-NIES-3754 (paromita98/RECONSTRUCTION-OF-GENOME-SCALE-METABOLIC-MODEL), a genome-scale metabolic model of an organism or community that the file does not name: 4 reactions.

1. ATP:cob(I)yrinic acid-a,c-diamide Cobeta-adenosyltransferase, EC 2.5.1.17
   ATP + Cob(I)yrinate diamide <=> Triphosphate + Adenosyl cobyrinate diamide  (cytosol)

2. ATP:cobinamide Cobeta-adenosyltransferase, EC 2.5.1.17
   ATP + Cobinamide <=> Triphosphate + Adenosyl cobinamide  (cytosol)

3. ATP:cob(I)alamin Co-beta-adenosyltransferase, EC 2.5.1.17
   ATP + Cbl <=> Triphosphate + Calomide  (cytosol)

4. cob(I)alamin adenosyltransferase, EC 2.5.1.17
   H2O + ATP + Cbl => PPi + Phosphate + H+ + Calomide  (cytosol)

Subsystem: adenosylcobalamin salvage from cobalamin